One subsystem of AGORA 1.03 Eubacterium dolichum DSM 3991, a genome-scale metabolic model of Eubacterium dolichum DSM 3991: 18 reactions and 3 genes.

1. Hydrolysis of L-alanyl-L-aspartate
   L-alanyl-L-aspartate + H2O ⇌ L-alanine + L-aspartate(1-)  (cytosol)
   Genes: 428127.7.peg.1633 or 428127.7.peg.535 or 428127.7.peg.866

2. Hydrolysis of L-alanyl-L-glutamine
   L-alanyl-L-glutamine + H2O ⇌ L-alanine + L-glutamine  (cytosol)
   Genes: 428127.7.peg.1633 or 428127.7.peg.535 or 428127.7.peg.866

3. Hydrolysis of L-alanyl-L-glutamate
   L-alanyl-L-glutamate + H2O ⇌ L-alanine + L-glutamate(1-)  (cytosol)
   Genes: 428127.7.peg.1633 or 428127.7.peg.535 or 428127.7.peg.866

4. Hydrolysis of L-alanylglycine
   L-alanylglycine + H2O ⇌ L-alanine + Glycine  (cytosol)
   Genes: 428127.7.peg.1633 or 428127.7.peg.535 or 428127.7.peg.866

5. Hydrolysis of L-alanyl-L-histidine
   L-alanyl-L-histidine + H2O ⇌ L-alanine + L-histidine  (cytosol)
   Genes: 428127.7.peg.1633 or 428127.7.peg.535 or 428127.7.peg.866

6. Hydrolysis of L-alanyl-L-leucine
   L-alanyl-L-leucine + H2O ⇌ L-alanine + L-leucine  (cytosol)
   Genes: 428127.7.peg.1633 or 428127.7.peg.535 or 428127.7.peg.866

7. Hydrolysis of L-alanyl-L-threonine
   L-alanyl-L-threonine + H2O ⇌ L-alanine + L-threonine  (cytosol)
   Genes: 428127.7.peg.1633 or 428127.7.peg.535 or 428127.7.peg.866

8. Hydrolysis of L-methionyl-L-alanine
   H2O + L-methionyl-L-alanine ⇌ L-alanine + L-methionine  (cytosol)
   Genes: 428127.7.peg.1633 or 428127.7.peg.535 or 428127.7.peg.866

9. Hydrolysis of Glycyl-L-methionine
   Glycyl-L-methionine + H2O ⇌ Glycine + L-methionine  (cytosol)
   Genes: 428127.7.peg.1633 or 428127.7.peg.535 or 428127.7.peg.866

10. Hydrolysis of Glycyl-L-asparagine
   Glycyl-L-asparagine + H2O ⇌ L-asparagine + Glycine  (cytosol)
   Genes: 428127.7.peg.1633 or 428127.7.peg.535 or 428127.7.peg.866

11. Hydrolysis of Glycyl-L-aspartate
   Glycyl-L-aspartate + H2O ⇌ L-aspartate(1-) + Glycine  (cytosol)
   Genes: 428127.7.peg.1633 or 428127.7.peg.535 or 428127.7.peg.866

12. Hydrolysis of Glycyl-L-glutamine
   Glycyl-L-glutamine + H2O ⇌ L-glutamine + Glycine  (cytosol)
   Genes: 428127.7.peg.1633 or 428127.7.peg.535 or 428127.7.peg.866

13. Hydrolysis of Glycyl-L-glutamate
   Glycyl-L-glutamate + H2O ⇌ L-glutamate(1-) + Glycine  (cytosol)
   Genes: 428127.7.peg.1633 or 428127.7.peg.535 or 428127.7.peg.866

14. Hydrolysis of Glycylleucine, EC 3.4.11.2
   Glycylleucine + H2O ⇌ Glycine + L-leucine  (cytosol)
   Genes: 428127.7.peg.1633 or 428127.7.peg.535 or 428127.7.peg.866

15. Hydrolysis of Glycylphenylalanine, EC 3.4.11.2, 3.4.13
   Glycylphenylalanine + H2O ⇌ Glycine + L-phenylalanine  (cytosol)
   Genes: 428127.7.peg.1633 or 428127.7.peg.535 or 428127.7.peg.866

16. Hydrolysis of Prolylglycine, EC 3.4.13.18
   Glycylproline + H2O ⇌ Glycine + L-proline  (cytosol)
   Genes: 428127.7.peg.1633 or 428127.7.peg.535 or 428127.7.peg.866

17. Hydrolysis of Glycyl-L-tyrosine
   Glycyl-L-tyrosine + H2O ⇌ Glycine + L-tyrosine  (cytosol)
   Genes: 428127.7.peg.1633 or 428127.7.peg.535 or 428127.7.peg.866

18. Gly-Cys aminopeptidase
   Gly-Cys + H2O → L-cysteine + Glycine  (cytosol)
   Genes: 428127.7.peg.1633 or 428127.7.peg.535 or 428127.7.peg.866

Subsystem: Peptide metabolism